Path2Models BMID000000140558: alpha-Linolenic acid metabolism
Organism: Thermomicrobium roseum (strain ATCC 27502 / DSM 5159 / P-2)
6 reactions and 6 genes.
The model assigns no subsystems; reactions are grouped by the KEGG pathway of their KEGG reaction, so a group may be only a fragment of its pathway. Arrows are two-way because the pipeline did not curate directions.

1. R07893, EC 4.2.1.17, 4.2.1.74
   H2O + OPC6-trans-2-enoyl-CoA <=> OPC6-3-hydroxyacyl-CoA  (intracellular)
   Genes: MetaCyc_GI0S_2302_MONOMER or MetaCyc_GI0S_2794_MONOMER or MetaCyc_GI0S_284_MONOMER or MetaCyc_GI0S_2067_MONOMER
   KEGG R07893

2. R07894, EC 1.1.1.211, 1.1.1.35
   H(+) + NADH(2-) + OPC6-3-ketoacyl-CoA <=> OPC6-3-hydroxyacyl-CoA + NAD(+)  (intracellular)
   Genes: MetaCyc_GI0S_2301_MONOMER or MetaCyc_GI0S_2066_MONOMER
   KEGG R07894

3. R07898, EC 1.1.1.211, 1.1.1.35
   H(+) + NADH(2-) + OPC4-3-ketoacyl-CoA <=> OPC4-3-hydroxyacyl-CoA + NAD(+)  (intracellular)
   Genes: MetaCyc_GI0S_2301_MONOMER or MetaCyc_GI0S_2066_MONOMER
   KEGG R07898

4. R07897, EC 4.2.1.17, 4.2.1.74
   H2O + OPC4-trans-2-enoyl-CoA <=> OPC4-3-hydroxyacyl-CoA  (intracellular)
   Genes: MetaCyc_GI0S_2302_MONOMER or MetaCyc_GI0S_2794_MONOMER or MetaCyc_GI0S_284_MONOMER or MetaCyc_GI0S_2067_MONOMER
   KEGG R07897

5. R07890, EC 1.1.1.211, 1.1.1.35
   H(+) + NADH(2-) + OPC8-3-ketoacyl-CoA <=> OPC8-3-hydroxyacyl-CoA + NAD(+)  (intracellular)
   Genes: MetaCyc_GI0S_2301_MONOMER or MetaCyc_GI0S_2066_MONOMER
   KEGG R07890

6. R07889, EC 4.2.1.17, 4.2.1.74
   H2O + OPC8-trans-2-enoyl-CoA <=> OPC8-3-hydroxyacyl-CoA  (intracellular)
   Genes: MetaCyc_GI0S_2302_MONOMER or MetaCyc_GI0S_2794_MONOMER or MetaCyc_GI0S_284_MONOMER or MetaCyc_GI0S_2067_MONOMER
   KEGG R07889

Genes: MetaCyc_GI0S_2302_MONOMER, MetaCyc_GI0S_2794_MONOMER, MetaCyc_GI0S_284_MONOMER, MetaCyc_GI0S_2067_MONOMER, MetaCyc_GI0S_2301_MONOMER, MetaCyc_GI0S_2066_MONOMER